Cardiolipin Biosynthesis CL(14:1(9Z)/16:1(9Z)/20:1(11Z)/20:1(11Z)) (PW011257)

Organism: Saccharomyces cerevisiae S288C
Source: YMDB

Proteins
Probable 1-acyl-sn-glycerol-3-phosphate acyltransferase (SLC1, YDL052C, P33333); Glycerol-3-phosphate O-acyltransferase 1 (GPT1, YBL011W, P32784); Glycerol-3-phosphate O-acyltransferase 2 (GPT2, YKR067W, P36148); Lysophospholipid acyltransferase (ALE1, YOR175C, Q08548); CDP-diacylglycerol--glycerol-3-phosphate 3-phosphatidyltransferase (PGS1, YCL004W, P25578); Phosphatidate cytidylyltransferase (CDS1, YBR029C, P38221); Cardiolipin synthase (CRD1, YDL142C, Q07560); Lipase 5 (TGL5, YOR081C, Q12043); Lipase 4 (TGL4, YKR089C, P36165); Phosphatidylglycerophosphatase GEP4, mitochondrial (GEP4, YHR100C, P38812); Taz1p (N1NWI7); Cld1p (N1P9W4); Mitochondrial distribution and morphology protein 35 (MDM35, YKL053C-A, O60200); Mitochondrial distribution and morphology protein 10 (MDM10, YAL010C, P18409); Maintenance of mitochondrial morphology protein 1 (MMM1, YLL006W, P41800); Mitochondrial distribution and morphology protein 34 (MDM34, YGL219C, P53083); Phosphatidate cytidylyltransferase, mitochondrial (TAM41, YGR046W, P53230); Protein UPS1, mitochondrial (UPS1, YLR193C, Q05776); Lysophosphatidic acid:oleoyl-CoA acyltransferase 1 (LOA1, YPR139C, Q06508); Mitochondrial distribution and morphology protein 12 (MDM12, YOL009C, Q92328)

Metabolites
Coenzyme A; Glycerol 3-phosphate; Pyrophosphate; LPA(16:0/0:0); Cytidine triphosphate; Palmityl-CoA; Dihydroxyacetone phosphate; Cytidine monophosphate; NADPH; NADP; hexadec-2-enoyl-CoA; palmitoyl-CoA; hydron; water; phosphate; PA(16:0/16:1(9Z)); CL(14:1(9Z)/16:1(9Z)/20:1(11Z)/20:1(11Z)); 1-MLCL(0:0/16:0/16:0/16:0); 2-MLCL(16:0/16:0/16:0/0:0); CDP-DG(14:1(9Z)/16:1(9Z)); CDP-DG(20:1(11Z)/20:1(11Z)); PA(14:1(9Z)/16:1(9Z)); PGP(14:1(9Z)/16:1(9Z)); PG(14:1(9Z)/16:1(9Z)); Glycerone phosphate

Reactions of these enzymes among the pathway's metabolites
1. PA(14:1(9Z)/16:1(9Z)) + Hydrogen Ion + Cytidine triphosphate => Pyrophosphate + CDP-DG(14:1(9Z)/16:1(9Z)); enzyme: Phosphatidate cytidylyltransferase (CDS1), Phosphatidate cytidylyltransferase, mitochondrial (TAM41)
2. CDP-DG(14:1(9Z)/16:1(9Z)) + Glycerol 3-phosphate => PGP(14:1(9Z)/16:1(9Z)) + Hydrogen Ion + Cytidine monophosphate; enzyme: CDP-diacylglycerol--glycerol-3-phosphate 3-phosphatidyltransferase (PGS1)
3. PGP(14:1(9Z)/16:1(9Z)) + Water => Phosphate + PG(14:1(9Z)/16:1(9Z)); enzyme: Phosphatidylglycerophosphatase GEP4, mitochondrial (GEP4)
4. PG(14:1(9Z)/16:1(9Z)) + CDP-DG(20:1(11Z)/20:1(11Z)) => Cytidine monophosphate + Hydrogen Ion + CL(14:1(9Z)/16:1(9Z)/20:1(11Z)/20:1(11Z)); enzyme: Cardiolipin synthase (CRD1)
5. CL(14:1(9Z)/16:1(9Z)/20:1(11Z)/20:1(11Z)) => 1-MLCL(0:0/16:0/16:0/16:0); enzyme: Cld1p (N1P9W4)
6. 2-MLCL(16:0/16:0/16:0/0:0) => CL(14:1(9Z)/16:1(9Z)/20:1(11Z)/20:1(11Z)); enzyme: Taz1p (N1NWI7)